Glycine, serine and threonine metabolism in Lactobacillus acetotolerans
Subsystem of Lactobacillus acetotolerans strain UBA4829 (Tjmoutinho/Lactobacillus), a genome-scale metabolic model of Lactobacillus acetotolerans. It holds 7 reactions and 3 genes.
The model file names no subsystems; reactions are grouped by the subsystem or pathway that their identifiers have in BiGG, VMH, KEGG or MetaCyc, so a group may be only a fragment of its pathway.

- ATP + Glycerate ⇌ ADP + H+ + 3-Phosphoglycerate in the cytosol. ATP:(R)-glycerate 3-phosphotransferase (EC 2.7.1.31), encoded by 1600_._19_._peg_._981.
- NADP + Glycerate ⇌ NADPH + H+ + Hydroxypyruvate in the cytosol. D-Glycerate:NADP+ 2-oxidoreductase (EC 1.1.1.79, 1.1.1.81), encoded by 1600_._19_._peg_._898 or 1600_._19_._peg_._898.
- NAD + Glycerate ⇌ NADH + H+ + Hydroxypyruvate in the cytosol. D-Glycerate:NAD+ 2-oxidoreductase (EC 1.1.1.26, 1.1.1.29, 1.1.1.81), encoded by 1600_._19_._peg_._898 or 1600_._19_._peg_._898 or 1600_._19_._peg_._898.
- NADP + Choline ⇌ NADPH + H+ + Betaine aldehyde in the cytosol. rxn12191 (EC 1.1.1.-, 1.1.1.1), encoded by 1600_._19_._peg_._65.
- NAD + Choline ⇌ NADH + H+ + Betaine aldehyde in the cytosol. choline dehydrogenase (EC 1.1.1.1), encoded by 1600_._19_._peg_._65.
- S-Adenosyl-homocysteine + H+ + Sarcosine → S-Adenosyl-L-methionine + Glycine in the cytosol. S-Adenosyl-L-methionine:glycine N-methyltransferase (EC 2.1.1.156, 2.1.1.162, 2.1.1.20), no gene assigned.
- Glycine + Acetaldehyde → L-Threonine in the cytosol. L-threonine acetaldehyde-lyase (glycine-forming) (EC 4.1.2.5), no gene assigned.

Genes: 1600_._19_._peg_._981, 1600_._19_._peg_._898, 1600_._19_._peg_._65